Arginine and proline metabolism in Lacticaseibacillus rhamnosus
Subsystem of Lactobacillus rhamnosus strain 944_LRHA (Tjmoutinho/Lactobacillus), a genome-scale metabolic model of Lacticaseibacillus rhamnosus. It holds 12 reactions and 8 genes.
The model file names no subsystems; reactions are grouped by the subsystem or pathway that their identifiers have in BiGG, VMH, KEGG or MetaCyc, so a group may be only a fragment of its pathway.

- ATP + L-Glutamate <=> ADP + L-Glutamyl 5-phosphate in the cytosol. ATP:L-glutamate 5-phosphotransferase (EC 2.7.2.11), encoded by 47715__SBML_DOTuSBML_DOT__peg_._1062.
- NADPH + H+ + L-Glutamyl 5-phosphate => NADP + Phosphate + L-Glutamate5-semialdehyde in the cytosol. L-glutamate-5-semialdehyde:NADP+ 5-oxidoreductase (phosphorylating) (EC 1.2.1.41), encoded by 47715__SBML_DOTuSBML_DOT__peg_._1061.
- L-Glutamate5-semialdehyde => H2O + H+ + 1-Pyrroline-5-carboxylate in the cytosol. L-glutamate 5-semialdehyde dehydratase (spontaneous), no gene assigned.
- NADP + L-Proline <=> NADPH + 2 H+ + 1-Pyrroline-5-carboxylate in the cytosol. L-Proline:NADP+ 5-oxidoreductase (EC 1.5.1.2), encoded by 47715__SBML_DOTuSBML_DOT__peg_._2537.
- NAD + L-Proline <=> NADH + 2 H+ + 1-Pyrroline-5-carboxylate in the cytosol. L-Proline:NAD+ 5-oxidoreductase (EC 1.5.1.2), encoded by 47715__SBML_DOTuSBML_DOT__peg_._2537.
- L-Glutamate + L-Glutamate5-semialdehyde => 2-Oxoglutarate + Ornithine in the cytosol. L-Ornithine:2-oxo-acid aminotransferase (EC 2.6.1.13), no gene assigned.
- Ornithine + H+ => CO2 + Putrescine in the cytosol. L-ornithine carboxy-lyase (putrescine-forming) (EC 4.1.1.17), encoded by 47715__SBML_DOTuSBML_DOT__peg_._715 or 47715__SBML_DOTuSBML_DOT__peg_._2528.
- L-Arginine + GABA <=> Ornithine + 4-Guanidinobutanoate in the cytosol. L-Arginine:4-aminobutanoate amidinotransferase (EC 2.1.4.1), encoded by 47715__SBML_DOTuSBML_DOT__peg_._374.
- H2O + NADP + gamma-glutamyl-gamma-butyraldehyde => NADPH + 2 H+ + gamma-Glutamyl-GABA in the cytosol. gamma-glutamyl-gamma aminobutyric acid dehydrogenase (EC 1.2.1.-), encoded by 47715__SBML_DOTuSBML_DOT__peg_._2523.
- H2O + 4-Guanidinobutanamide => NH3 + 4-Guanidinobutanoate in the cytosol. 4-Guanidinobutanamide amidohydrolase (EC 3.5.1.4), encoded by 47715__SBML_DOTuSBML_DOT__peg_._1348.
- H2O + NAD + 4-Aminobutanal => NADH + 2 H+ + GABA in the cytosol. 4-aminobutanal:NAD+ 1-oxidoreductase (EC 1.2.1.-, 1.2.1.19, 1.2.1.3), encoded by 47715__SBML_DOTuSBML_DOT__peg_._2523.
- H2O + NAD + gamma-glutamyl-gamma-butyraldehyde => NADH + 2 H+ + gamma-Glutamyl-GABA in the cytosol. rxn05126 (EC 1.2.1.-), encoded by 47715__SBML_DOTuSBML_DOT__peg_._2523.

Genes: 47715__SBML_DOTuSBML_DOT__peg_._1062, 47715__SBML_DOTuSBML_DOT__peg_._715, 47715__SBML_DOTuSBML_DOT__peg_._2528, 47715__SBML_DOTuSBML_DOT__peg_._2523, 47715__SBML_DOTuSBML_DOT__peg_._1348, 47715__SBML_DOTuSBML_DOT__peg_._2537, 47715__SBML_DOTuSBML_DOT__peg_._374, 47715__SBML_DOTuSBML_DOT__peg_._1061